One subsystem of Path2Models BMID000000140734, a genome-scale metabolic model of Sinorhizobium meliloti (strain AK83): 1 reaction and 1 gene.
The model assigns no subsystems; reactions are grouped by the KEGG pathway of their KEGG reaction, so a group may be only a fragment of its pathway. Arrows are two-way because the pipeline did not curate directions.

- Dimethylallyl diphosphate + polynucleotide ⇌ diphosphate(3-) + tRNA containing 6-isopentenyladenosine in the intracellular. delta2-isopentenyl-diphosphate:tRNA isopentenyltransferase (EC 2.5.1.75, 2.5.1.8), encoded by Sinme_2096.

Subsystem: Zeatin biosynthesis